# Arginine and proline metabolism - Escherichia coli O157:H7 TW14359 (EHEC)
KEGG pathway etw00330
Organism: Escherichia coli O157:H7 TW14359 (EHEC) (Prokaryotes > Bacteria > Enterobacteria > Escherichia)
Derived from the reference map by orthology, which does not show that the pathway is active here.
Class: Metabolism > Amino acid metabolism

GABA biosynthesis, prokaryotes, putrescine => GABA (module M00136, complete in this genome)
1. Putrescine => gamma-L-Glutamylputrescine. ATP + L-Glutamate + Putrescine <=> ADP + Orthophosphate + gamma-L-Glutamylputrescine (R07414, EC 6.3.1.11). Catalysed by gamma-glutamylputrescine synthase: puuA (ECSP_1822).
2. gamma-L-Glutamylputrescine => gamma-Glutamyl-gamma-aminobutyraldehyde. gamma-L-Glutamylputrescine + H2O + Oxygen <=> gamma-Glutamyl-gamma-aminobutyraldehyde + Ammonia + Hydrogen peroxide (R07415, EC 1.4.3.-). Catalysed by gamma-glutamylputrescine oxidase: puuB (ECSP_1826).
3. gamma-Glutamyl-gamma-aminobutyraldehyde => 4-(L-gamma-Glutamylamino)butanoate. gamma-Glutamyl-gamma-aminobutyraldehyde + NAD+ + H2O <=> 4-(L-gamma-Glutamylamino)butanoate + NADH + H+ (R07417, EC 1.2.1.99). Catalysed by 4-(gamma-glutamylamino)butanal dehydrogenase: puuC (ECSP_1825). Alternatively: gamma-Glutamyl-gamma-aminobutyraldehyde + NADP+ + H2O <=> 4-(L-gamma-Glutamylamino)butanoate + NADPH + H+ (R07418, EC 1.2.1.99). Catalysed by 4-(gamma-glutamylamino)butanal dehydrogenase: puuC.
4. 4-(L-gamma-Glutamylamino)butanoate => 4-Aminobutanoate. 4-(L-gamma-Glutamylamino)butanoate + H2O <=> 4-Aminobutanoate + L-Glutamate (R07419, EC 3.5.1.94). Catalysed by gamma-glutamyl-gamma-aminobutyrate hydrolase: puuD (ECSP_1823).

Arginine succinyltransferase pathway, arginine => glutamate (module M00879, complete in this genome)
1. L-Arginine => N2-Succinyl-L-arginine. Succinyl-CoA + L-Arginine <=> CoA + N2-Succinyl-L-arginine (R00832, EC 2.3.1.109). Catalysed by arginine N-succinyltransferase: astA (ECSP_2315).
2. N2-Succinyl-L-arginine => N2-Succinyl-L-ornithine. N2-Succinyl-L-arginine + 2 H2O <=> N2-Succinyl-L-ornithine + CO2 + 2 Ammonia (R04189, EC 3.5.3.23). Catalysed by succinylarginine dihydrolase: astB (ECSP_2313).
3. N2-Succinyl-L-ornithine => N-Succinyl-L-glutamate 5-semialdehyde. N2-Succinyl-L-ornithine + 2-Oxoglutarate <=> N-Succinyl-L-glutamate 5-semialdehyde + L-Glutamate (R04217, EC 2.6.1.81). Catalysed by succinylornithine aminotransferase: astC (ECSP_2316).
4. N-Succinyl-L-glutamate 5-semialdehyde => N-Succinyl-L-glutamate. N-Succinyl-L-glutamate 5-semialdehyde + NAD+ + H2O <=> N-Succinyl-L-glutamate + NADH + H+ (R05049, EC 1.2.1.71). Catalysed by succinylglutamic semialdehyde dehydrogenase: astD (ECSP_2314).
5. N-Succinyl-L-glutamate => L-Glutamate. N-Succinyl-L-glutamate + H2O <=> L-Glutamate + Succinate (R00411, EC 3.5.1.96). Catalysed by succinylglutamate desuccinylase: astE (ECSP_2312).

Polyamine biosynthesis, arginine => agmatine => putrescine => spermidine (module M00133, complete in this genome)
1. L-Arginine => Agmatine. L-Arginine <=> Agmatine + CO2 (R00566, EC 4.1.1.19). Catalysed by arginine decarboxylase: adiA (ECSP_5216); arginine decarboxylase: speA (ECSP_3909).
2. Agmatine => Putrescine. Agmatine + H2O <=> Putrescine + Urea (R01157, EC 3.5.3.11). Catalysed by agmatinase: speB (ECSP_3907).
3. New starting compound: S-Adenosyl-L-methionine => S-Adenosylmethioninamine. S-Adenosyl-L-methionine + H+ <=> S-Adenosylmethioninamine + CO2 (R00178, EC 4.1.1.50). Catalysed by S-adenosylmethionine decarboxylase: speD (ECSP_0121).
4. S-Adenosylmethioninamine + Putrescine => Spermidine. S-Adenosylmethioninamine + Putrescine <=> 5'-Methylthioadenosine + Spermidine (R01920, EC 2.5.1.16). Catalysed by spermidine synthase: speE (ECSP_0122).

Proline biosynthesis, glutamate => proline (module M00015, complete in this genome)
1. L-Glutamate => L-Glutamyl 5-phosphate. ATP + L-Glutamate <=> ADP + L-Glutamyl 5-phosphate (R00239, EC 2.7.2.11). Catalysed by glutamate 5-kinase: proB (ECSP_0276).
2. L-Glutamyl 5-phosphate => L-Glutamate 5-semialdehyde. L-Glutamate 5-semialdehyde + Orthophosphate + NADP+ <=> L-Glutamyl 5-phosphate + NADPH + H+ (R03313, EC 1.2.1.41). Catalysed by glutamate-5-semialdehyde dehydrogenase: proA (ECSP_0277).
3. L-Glutamate 5-semialdehyde <=> (S)-1-Pyrroline-5-carboxylate. L-Glutamate 5-semialdehyde <=> (S)-1-Pyrroline-5-carboxylate + H2O (R03314). Non-enzymatic.
4. (S)-1-Pyrroline-5-carboxylate <=> L-Proline. L-Proline + NADP+ <=> (S)-1-Pyrroline-5-carboxylate + NADPH + H+ (R01251, EC 1.5.1.2). Catalysed by pyrroline-5-carboxylate reductase: proC (ECSP_0448).

Proline degradation, proline => glutamate (module M00970, complete in this genome)
1. L-Proline => (S)-1-Pyrroline-5-carboxylate. L-Proline + Quinone <=> (S)-1-Pyrroline-5-carboxylate + Hydroquinone (R01253, EC 1.5.5.2). Catalysed by RHH-type transcriptional regulator, proline utilization regulon repressor / proline dehydrogenase / delta 1-pyrroline-5-carboxylate dehydrogenase: putA (ECSP_1183).
2. (S)-1-Pyrroline-5-carboxylate <=> L-Glutamate 5-semialdehyde. L-Glutamate 5-semialdehyde <=> (S)-1-Pyrroline-5-carboxylate + H2O (R03314). Non-enzymatic.
3. L-Glutamate 5-semialdehyde => L-Glutamate. L-Glutamate 5-semialdehyde + NADP+ + H2O <=> L-Glutamate + NADPH + H+ (R13148, EC 1.2.1.88). Catalysed by RHH-type transcriptional regulator, proline utilization regulon repressor / proline dehydrogenase / delta 1-pyrroline-5-carboxylate dehydrogenase: putA.

Further reactions
- (S)-1-Pyrroline-5-carboxylate <=> L-Proline. L-Proline + NAD+ <=> (S)-1-Pyrroline-5-carboxylate + NADH + H+ (R01248, EC 1.5.1.2). Catalysed by pyrroline-5-carboxylate reductase: proC.
- L-Ornithine => Putrescine. L-Ornithine <=> Putrescine + CO2 (R00670, EC 4.1.1.17). Catalysed by ornithine decarboxylase: speF (ECSP_0738), speC (ECSP_3937).
- 4-Aminobutyraldehyde => 4-Aminobutanoate. 4-Aminobutyraldehyde + NAD+ + H2O <=> 4-Aminobutanoate + NADH + H+ (R02549, EC 1.2.1.19). Catalysed by aminobutyraldehyde dehydrogenase: ydcW (ECSP_1924).
- Putrescine => N-Acetylputrescine. Acetyl-CoA + Putrescine <=> CoA + N-Acetylputrescine (R01154, EC 2.3.1.57). Catalysed by diamine N-acetyltransferase: speG (ECSP_2148).
- Putrescine => 4-Aminobutyraldehyde. Putrescine + 2-Oxoglutarate <=> 4-Aminobutyraldehyde + L-Glutamate (R01155, EC 2.6.1.82). Catalysed by putrescine aminotransferase: ygjG (ECSP_4047).
- Creatinine => N-Methylhydantoin. Creatinine + H2O <=> N-Methylhydantoin + Ammonia (R02922, EC 3.5.4.21). Catalysed by cytosine/creatinine deaminase: codA (ECSP_0399).
- L-Glutamate 5-semialdehyde => L-Glutamate. L-Glutamate 5-semialdehyde + NAD+ + H2O <=> L-Glutamate + NADH + H+ (R00245, EC 1.2.1.88). Catalysed by RHH-type transcriptional regulator, proline utilization regulon repressor / proline dehydrogenase / delta 1-pyrroline-5-carboxylate dehydrogenase: putA.
- (S)-1-Pyrroline-5-carboxylate => L-Glutamate. (S)-1-Pyrroline-5-carboxylate + NAD+ + 2 H2O <=> L-Glutamate + NADH + H+ (R00707, EC 1.2.1.88). Catalysed by RHH-type transcriptional regulator, proline utilization regulon repressor / proline dehydrogenase / delta 1-pyrroline-5-carboxylate dehydrogenase: putA.
- L-1-Pyrroline-3-hydroxy-5-carboxylate => Hydroxyproline. Hydroxyproline + NAD+ <=> L-1-Pyrroline-3-hydroxy-5-carboxylate + NADH + H+ (R03291, EC 1.5.1.2). Catalysed by pyrroline-5-carboxylate reductase: proC.
- L-1-Pyrroline-3-hydroxy-5-carboxylate => Hydroxyproline. Hydroxyproline + NADP+ <=> L-1-Pyrroline-3-hydroxy-5-carboxylate + NADPH + H+ (R03293, EC 1.5.1.2). Catalysed by pyrroline-5-carboxylate reductase: proC.
- L-4-Hydroxyglutamate semialdehyde => L-erythro-4-Hydroxyglutamate. L-erythro-4-Hydroxyglutamate + NADH + H+ <=> L-4-Hydroxyglutamate semialdehyde + NAD+ + H2O (R05051, EC 1.2.1.88). Catalysed by RHH-type transcriptional regulator, proline utilization regulon repressor / proline dehydrogenase / delta 1-pyrroline-5-carboxylate dehydrogenase: putA.
- L-erythro-4-Hydroxyglutamate => (4R)-4-Hydroxy-2-oxoglutarate. L-erythro-4-Hydroxyglutamate + 2-Oxoglutarate <=> (4R)-4-Hydroxy-2-oxoglutarate + L-Glutamate (R05052, EC 2.6.1.1). Catalysed by aspartate aminotransferase: aspC (ECSP_1032).
- L-1-Pyrroline-3-hydroxy-5-carboxylate => L-erythro-4-Hydroxyglutamate. L-1-Pyrroline-3-hydroxy-5-carboxylate + NAD+ + 2 H2O <=> L-erythro-4-Hydroxyglutamate + NADH + H+ (R04444, EC 1.2.1.88). Catalysed by RHH-type transcriptional regulator, proline utilization regulon repressor / proline dehydrogenase / delta 1-pyrroline-5-carboxylate dehydrogenase: putA.
- L-1-Pyrroline-3-hydroxy-5-carboxylate => L-erythro-4-Hydroxyglutamate. L-1-Pyrroline-3-hydroxy-5-carboxylate + NADP+ + 2 H2O <=> L-erythro-4-Hydroxyglutamate + NADPH + H+ (R04445, EC 1.2.1.88). Catalysed by RHH-type transcriptional regulator, proline utilization regulon repressor / proline dehydrogenase / delta 1-pyrroline-5-carboxylate dehydrogenase: putA.

Compounds on the reference map, across all species
Peptide; S-Adenosyl-L-methionine; Pyruvate; L-Glutamate; Glyoxylate; L-Arginine; L-Ornithine; Urea; Putrescine; L-Proline; Agmatine; Sarcosine; p-Coumaroyl-CoA; Creatine; Spermidine; 4-Aminobutanoate; Feruloyl-CoA; 5-Aminopentanoate; N-Carbamoylputrescine; L-Aspartate 4-semialdehyde; Nitric oxide; 4-Aminobutyraldehyde; Guanidinoacetate; Spermine; D-Proline; Creatinine; Homocarnosine; 1,3-Diaminopropane; 4-Guanidinobutanoate; N-Carbamoylsarcosine; 5-Amino-2-oxopentanoic acid; S-Adenosylmethioninamine; Hydroxyproline; L-Glutamate 5-semialdehyde; N-Acetyl-L-glutamate 5-semialdehyde; Nopaline; Phosphocreatine; N-Methylhydantoin; 4-Guanidinobutanal; N-Acetylputrescine; 4-Acetamidobutanoate; 4-Guanidinobutanamide; Phosphoguanidinoacetate; L-Glutamyl 5-phosphate; N2-Succinyl-L-arginine; Norspermidine; N2-Succinyl-L-ornithine; 1-Pyrroline-2-carboxylate; 5-Guanidino-2-oxopentanoate; (S)-1-Pyrroline-5-carboxylate; Octopine; L-1-Pyrroline-3-hydroxy-5-carboxylate; trans-3-Hydroxy-L-proline; N-Succinyl-L-glutamate; N-Succinyl-L-glutamate 5-semialdehyde; N(omega)-Hydroxyarginine; N4-Acetylaminobutanal; L-4-Hydroxyglutamate semialdehyde; L-Arginine phosphate; (4R)-4-Hydroxy-2-oxoglutarate; L-erythro-4-Hydroxyglutamate; Feruloylputrescine; gamma-L-Glutamylputrescine; gamma-Glutamyl-gamma-aminobutyraldehyde; 4-(L-gamma-Glutamylamino)butanoate; Carboxyspermidine; Carboxynorspermidine; p-Coumaroylputrescine; cis-3-Hydroxy-L-proline; N1-(3-Aminopropyl)agmatine; N1-[(S)-3-amino-3-carboxypropyl]agmatine

Modules complete in this genome
- Polyamine biosynthesis, arginine => agmatine => putrescine => spermidine (M00133)
- GABA biosynthesis, prokaryotes, putrescine => GABA (M00136)
- Proline biosynthesis, glutamate => proline (M00015)
- Arginine succinyltransferase pathway, arginine => glutamate (M00879)
- Proline degradation, proline => glutamate (M00970)

Related pathways
- Citrate cycle (TCA cycle); Arginine biosynthesis; Alanine, aspartate and glutamate metabolism; Glycine, serine and threonine metabolism; Cysteine and methionine metabolism; Lysine degradation; beta-Alanine metabolism; D-Amino acid metabolism; Glutathione metabolism; Glyoxylate and dicarboxylate metabolism; Butanoate metabolism; Pantothenate and CoA biosynthesis
